One subsystem of 5_Hermetia_illucens_01 (BigDataInSilicoBiologyGroup/Hermetia_illucens_metabolic_model), a genome-scale metabolic model of an organism or community that the file does not name: 11 reactions and 37 genes.

reaction | equation | compartment | EC | gene rule | PMID
AMP phosphoribohydrolase | AMP + H2O → Adenine + alpha-D-Ribose 5-phosphate | cytosol | - | - | -
AMP deaminase | AMP + H2O → Inosine monophosphate + Ammonia | cytosol | - | - | -
IMP dehydrogenase | H2O + Inosine monophosphate + NAD+ → H+ + NADH + Xanthosine 5'-phosphate | cytosol | 1.1.1.205 | XP_037925631.1 or XP_037922631.1 or XP_037922632.1 or XP_037922633.1 | -
GMP synthase (glutamine-hydrolysing) | ATP + L-Glutamine + H2O + Xanthosine 5'-phosphate → AMP + L-Glutamate + Guanosine 5'-phosphate + 2 H+ + Diphosphate | cytosol | 6.3.5.2 | XP_037907493.1 or XP_037907502.1 or XP_037907509.1 | -
GMP kinase | ATP + Guanosine 5'-phosphate → ADP + Guanosine 5'-diphosphate | cytosol | - | XP_037917454.1 or XP_037917452.1 | -
GDP Kinase | ATP + Guanosine 5'-diphosphate → ADP + Guanosine 5'-triphosphate | cytosol | - | XP_037903510.1 | -
guanosine diphosphatase | Guanosine 5'-diphosphate + H2O → Guanosine 5'-phosphate + H+ + Phosphate | cytosol | - | XP_037922382.1 | -
guanosine 5'-monophosphate phosphohydrolase | Guanosine 5'-phosphate + H2O → Guanosine + Phosphate | cytosol | - | XP_037917540.1 or XP_037917548.1 or XP_037917531.1 or XP_037917556.1 or XP_037917559.1 or XP_037920038.1 or XP_037920037.1 or XP_037920039.1 or XP_037920040.1 or XP_037916090.1 or XP_037916334.1 or XP_037914464.1 or XP_037914465.1 or XP_037914466.1 or XP_037914467.1 or XP_037914468.1 or XP_037914469.1 or XP_037914470.1 or XP_037917381.1 or XP_037917382.1 or XP_037919782.1 or XP_037906920.1 | -
Hypoxanthine-guanine phosphoribosyltransferase | Inosine monophosphate + Diphosphate ⇌ Hypoxanthine + 5-Phospho-alpha-D-ribose 1-diphosphate | cytosol | - | - | -
apyrase | ATP + 2 H2O → AMP + 2 H+ + 2 Phosphate | cytosol | - | - | -
inosine:phosphate alpha-D-ribosyltransferase | Inosine + Phosphate → Hypoxanthine + alpha-D-Ribose 1-phosphate | cytosol | 2.4.2, 2.4.2.1 | XP_037904662.1 or XP_037904661.1 or XP_037904664.1 or XP_037904665.1 | -

Genes: XP_037903510.1, XP_037917454.1, XP_037917452.1, XP_037907493.1, XP_037907502.1, XP_037907509.1, XP_037922382.1, XP_037917540.1, XP_037917548.1, XP_037917531.1, XP_037917556.1, XP_037917559.1, XP_037920038.1, XP_037920037.1, XP_037920039.1, XP_037920040.1, XP_037916090.1, XP_037916334.1, XP_037914464.1, XP_037914465.1, XP_037914466.1, XP_037914467.1, XP_037914468.1, XP_037914469.1, XP_037914470.1, XP_037917381.1, XP_037917382.1, XP_037919782.1, XP_037906920.1, XP_037904662.1, XP_037904661.1, XP_037904664.1, XP_037904665.1, XP_037925631.1, XP_037922631.1, XP_037922632.1, XP_037922633.1

Subsystem: Purine metabolism